Path2Models BMID000000142540: Biotin metabolism
Organism: Mycobacterium tuberculosis str. Beijing/NITR203
9 reactions and 9 genes.
The model assigns no subsystems; reactions are grouped by the KEGG pathway of their KEGG reaction, so a group may be only a fragment of its pathway. Arrows are two-way because the pipeline did not curate directions.

1. Biotinyl-5'-AMP:apo-[carboxylase] ligase (AMP-forming) (MNXR48741_i), EC 6.3.4.10, 6.3.4.11, 6.3.4.15, 6.3.4.9
   H(+) + AMP + Holo-[carboxylase] ⇌ biotinyl-5'-AMP + Apo-[carboxylase]  (intracellular)
   Genes: J112_17625

2. biotin:CoA ligase (AMP-forming) (MNXR934_i), EC 6.2.1.11, 6.3.4.10, 6.3.4.11, 6.3.4.15, 6.3.4.9
   H(+) + ATP + biotin ⇌ diphosphate(3-) + biotinyl-5'-AMP  (intracellular)
   Genes: J112_17625

3. dethiobiotin:sulfur sulfurtransferase (MNXR59220_i), EC 2.8.1.6
   2 H(+) + dethiobiotin(1-) + 2 S-adenosyl-L-methionine + 2 e(-) + a sulfur acceptor ⇌ biotin + 2 5'-deoxyadenosine + 2 L-methionine zwitterion  (intracellular)
   Genes: J112_08515

4. 7,8-Diaminononanoate:carbon-dioxide cyclo-ligase (MNXR1455_i), EC 6.3.3.3
   3 H(+) + dethiobiotin(1-) + ADP + phosphate ⇌ 7,8-diaminononanoate cation + CO(2) + ATP  (intracellular)
   Genes: J112_08430

5. 6-Carboxyhexanoyl-CoA:L-alanine C-carboxyhexanoyltransferase (decarboxylating) (MNXR733_i), EC 2.3.1.47
   H(+) + L-alanine zwitterion + pimeloyl-CoA(5-) ⇌ 8-amino-7-oxononanoic acid zwitterion + CoA + CO(2)  (intracellular)
   Genes: J112_00175 or J112_08425

6. S-Adenosyl-L-methionine:8-amino-7-oxononanoate aminotransferase (MNXR700_i), EC 2.6.1.62
   8-amino-7-oxononanoic acid zwitterion + S-adenosyl-L-methionine ⇌ 7,8-diaminononanoate cation + S-adenosyl-4-methylthio-2-oxobutanoate  (intracellular)
   Genes: J112_08420

7. RXN-11484.c (MNXR61376_i), EC 2.3.1.47
   8-amino-7-oxononanoic acid zwitterion + CO(2) + holo-[acyl-carrier protein] ⇌ Pimelyl-[acyl-carrier protein] + L-alanine zwitterion  (intracellular)
   Genes: J112_00175 or J112_08425

8. 3-hydroxyglutaryl-[acp]-methyl-ester:NADP+ oxidoreductase (MNXR61368_i), EC 1.1.1.100
   H(+) + NADPH + 3-Ketoglutaryl-[acp] methyl ester ⇌ NADP(+) + 3-Hydroxyglutaryl-[acp] methyl ester  (intracellular)
   Genes: J112_01315 or J112_07280 or J112_18825

9. 3-hydroxypimeloyl-[acp]-methyl-ester:NADP+ oxidoreductase (MNXR61372_i), EC 1.1.1.100
   H(+) + NADPH + 3-Ketopimeloyl-[acp] methyl ester ⇌ NADP(+) + 3-Hydroxypimeloyl-[acp] methyl ester  (intracellular)
   Genes: J112_01315 or J112_07280 or J112_18825

Genes: J112_17625, J112_08515, J112_08430, J112_08420, J112_00175, J112_08425, J112_01315, J112_07280, J112_18825